# De Novo Triacylglycerol Biosynthesis TG(18:3(9Z,12Z,15Z)/20:3(8Z,11Z,14Z)/20:3(8Z,11Z,14Z)) (SMP0086338, PW087357)

Organism: Caenorhabditis elegans
Category: Metabolic

## Reactions and transport
1. NADH + Dihydroxyacetone phosphate + Hydrogen Ion => NAD + Glycerol 3-phosphate; catalyst: Glycerol-3-phosphate dehydrogenase [NAD(+)], cytoplasmic (gpdh-2)
2. alpha-Linolenoyl-CoA + Glycerol 3-phosphate => Coenzyme A + LPA(18:3(9Z,12Z,15Z)/0:0); catalyst: Probable glycerol-3-phosphate acyltransferase, mitochondrial (acl-6)
3. Transport: LPA(18:3(9Z,12Z,15Z)/0:0) [Mitochondrial Outer Membrane] => LPA(18:3(9Z,12Z,15Z)/0:0) [Endoplasmic Reticulum Membrane]
4. Dihomo-gamma-Linolenoyl-CoA + LPA(18:3(9Z,12Z,15Z)/0:0) => Coenzyme A + PA(18:3(9Z,12Z,15Z)/20:3(8Z,11Z,14Z)); catalyst: Putative 1-acyl-sn-glycerol-3-phosphate acyltransferase acl-1 (acl-1)
5. Water + PA(18:3(9Z,12Z,15Z)/20:3(8Z,11Z,14Z)) => DG(18:3(9Z,12Z,15Z)/20:3(8Z,11Z,14Z)/0:0) + Phosphate; catalyst: LiPIN (Mammalian lipodystrophy associated) homolog (lpin-1)
6. DG(18:3(9Z,12Z,15Z)/20:3(8Z,11Z,14Z)/0:0) + Dihomo-gamma-Linolenoyl-CoA => Coenzyme A + TG(18:3(9Z,12Z,15Z)/20:3(8Z,11Z,14Z)/20:3(8Z,11Z,14Z)); catalyst: O-acyltransferase (mboa-2)

## Linked pathways
Glycolysis via Dihydroxyacetone phosphate

## Proteins
Probable glycerol-3-phosphate dehydrogenase 2 (gpdh-2, P34517); O-acyltransferase (mboa-2, Q9NCE1); LiPIN (Mammalian lipodystrophy associated) homolog (lpin-1, Q9XXT5); Putative 1-acyl-sn-glycerol-3-phosphate acyltransferase acl-1 (acl-1, Q93841); Probable glycerol-3-phosphate acyltransferase, mitochondrial (acl-6, Q22949)

## Metabolites
Coenzyme A; DG(18:3(9Z,12Z,15Z)/20:3(8Z,11Z,14Z)/0:0); Dihomo-gamma-Linolenoyl-CoA; Dihydroxyacetone phosphate; Glycerol 3-phosphate; Hydrogen Ion; LPA(18:3(9Z,12Z,15Z)/0:0); NAD; NADH; PA(18:3(9Z,12Z,15Z)/20:3(8Z,11Z,14Z)); Phosphate; TG(18:3(9Z,12Z,15Z)/20:3(8Z,11Z,14Z)/20:3(8Z,11Z,14Z)); Water; alpha-Linolenoyl-CoA

## Summary
A triglyceride (TG, triacylglycerol, TAG, or triacylglyceride) is an ester derived from glycerol and three fatty acids. Triglycerides are the main constituents of body fat in humans and other animals, as well as vegetable fat (Wikipedia). De novo biosynthesis of triglycerides is also known as the phosphatidic acid pathway. All membrane-localized enzymes are coloured dark green in the image. First, dihydroxyacetone phosphate (or glycerone phosphate) from glycolysis is used by the cytoplasmic enzyme glycerol-3-phosphate dehydrogenase [NAD(+)] to synthesize sn-glycerol 3-phosphate. Second, the mitochondrial outer membrane enzyme glycerol-3-phosphate acyltransferase esterifies an acyl-group to the sn-1 position of sn-glycerol 3-phosphate to form 1-acyl-sn-glycerol 3-phosphate (lysophosphatidic acid or LPA). The next three steps are localized to the endoplasmic reticulum membrane. The enzyme 1-acyl-sn-glycerol-3-phosphate acyltransferase converts LPA into phosphatidic acid (1,2-diacyl-sn-glycerol 3-phosphate) by esterifying an acyl-group to the sn-2 position of the glycerol backbone. Next, phosphatidate phosphatase catalyzes the conversion of phosphatidic acid into diacylglycerol. Last, the enzyme diacylglycerol O-acyltransferase synthesizes triacylglycerol from diacylglycerol and a fatty acyl-CoA.